AGORA2 Escherichia coli KTE203: Drug metabolism
Organism: Escherichia coli KTE203
185 reactions and 4 genes.

1. 1-hydroxy S-ibuprofen beta-glucuronidase
   1-hydroxy S-ibuprofen-glucuronide + H2O -> 1-hydroxy S-ibuprofen + D-glucuronate + H+  (cytosol)
   Genes: 1181749.3.2894_56.peg

2. 1-OH-midazolam-glucuronide beta-glucuronidase
   1-OH-midazolam-glucuronide + H2O -> 1-OH-midazolam + D-glucuronate  (cytosol)
   Genes: 1181749.3.2894_56.peg

3. 2-hydroxy-atorvastatin-acyl-glucuronide beta-glucuronidase
   2-hydroxy-atorvastatin-acyl-glucuronide + H2O -> 2-hydroxy-atorvastatin-acid / ortho-hydroxy-atorvastatin acid + D-glucuronate + H+  (cytosol)
   Genes: 1181749.3.2894_56.peg

4. 2-hydroxy-atorvastatin-lactone-glucuronide beta-glucuronidase
   2-hydroxy-atorvastatin-lactone-glucuronide + H2O -> 2-hydroxy-atorvastatin-lactone / ortho-hydroxy-atorvastatin lactone + D-glucuronate  (cytosol)
   Genes: 1181749.3.2894_56.peg

5. 2-hydroxy-S-ibuprofen beta-glucuronidase
   2-hydroxy S-ibuprofen-glucuronide + H2O -> 2-hydroxy-S-ibuprofen + D-glucuronate + H+  (cytosol)
   Genes: 1181749.3.2894_56.peg

6. 2-Hydroxy Carbamazepine Glucuronide beta-glucuronidase
   2-Hydroxy Carbamazepine Glucuronide + H2O -> 2-Hydroxycarbamazepine + D-glucuronate  (cytosol)
   Genes: 1181749.3.2894_56.peg

7. 2-Hydroxymetronidazole Glucuronide beta-glucuronidase
   2-Hydroxymetronidazole Glucuronide + H2O -> 2-Hydroxymetronidazole + D-glucuronate  (cytosol)
   Genes: 1181749.3.2894_56.peg

8. 3-hydroxy S-ibuprofen beta-glucuronidase
   3-hydroxy S-ibuprofen-glucuronide + H2O -> 3-hydroxy S-ibuprofen + D-glucuronate + H+  (cytosol)
   Genes: 1181749.3.2894_56.peg

9. 3-Hydroxy Carbamazepine Glucuronide beta-glucuronidase
   3-Hydroxy Carbamazepine Glucuronide + H2O -> 3-Hydroxycarbamazepine + D-glucuronate  (cytosol)
   Genes: 1181749.3.2894_56.peg

10. 3-Hydroxydesloratadine Glucuronide beta-glucuronidase
   3-Hydroxydesloratadine Glucuronide + H2O -> 3-Hydroxydesloratadine + D-glucuronate  (cytosol)
   Genes: 1181749.3.2894_56.peg

11. 3-Hydroxy N-Desethylamiodarone Glucuronide (3-Hydroxy_MDEA_Glc) (M15) beta-glucuronidase
   3-Hydroxy N-Desethylamiodarone Glucuronide (3-Hydroxy_MDEA_Glc) (M15) + H2O -> 3-Hydroxy N-Desethylamiodarone (3-Hydroxy_MDEA) (M8) + D-glucuronate  (cytosol)
   Genes: 1181749.3.2894_56.peg

12. 3-Hydroxymorphinan O-Glucuronide beta-glucuronidase
   3-Hydroxymorphinan O-Glucuronide + H2O -> 3-Hydroxymorphinan + D-glucuronate  (cytosol)
   Genes: 1181749.3.2894_56.peg

13. 4-Dehydroxytempol 1-O-Glucuronide beta-glucuronidase
   4-Dehydroxytempol 1-O-Glucuronide + H2O -> 4-Dehydroxytempol + D-glucuronate + H+  (cytosol)
   Genes: 1181749.3.2894_56.peg

14. 4-OH-midazolam-glucuronide beta-glucuronidase
   4-OH-midazolam-glucuronide + H2O -> 4-OH-midazolam + D-glucuronate  (cytosol)
   Genes: 1181749.3.2894_56.peg

15. 4-Hydroxydiclofenac Glucuronide beta-glucuronidase
   4-Hydroxydiclofenac Glucuronide + H2O -> 4-Hydroxydiclofenac + D-glucuronate + H+  (cytosol)
   Genes: 1181749.3.2894_56.peg

16. 4-Hydroxybenzyl Ketoprofen Glucuronide beta-glucuronidase
   4-Hydroxybenzyl Ketoprofen Glucuronide + H2O -> 4-Hydroxybenzyl Ketoprofen + D-glucuronate + H+  (cytosol)
   Genes: 1181749.3.2894_56.peg

17. 4-Hydroxy Levamisole Glucuronide beta-glucuronidase
   4-Hydroxy Levamisole Glucuronide + H2O -> 4-Hydroxy Levamisole (M1) + D-glucuronate  (cytosol)
   Genes: 1181749.3.2894_56.peg

18. 4-Hydroxymethamphetamine Glucuronide beta-glucuronidase
   4-Hydroxymethamphetamine Glucuronide + H2O -> 4-Hydroxymethamphetamine + D-glucuronate + H+  (cytosol)
   Genes: 1181749.3.2894_56.peg

19. 4-Hydroxypropranolol Glucuronide beta-glucuronidase
   4-Hydroxypropranolol Glucuronide + H2O -> 4-Hydroxypropanolol + D-glucuronate  (cytosol)
   Genes: 1181749.3.2894_56.peg

20. 4-Hydroxy Triazolam Glucuronide beta-glucuronidase
   4-Hydroxy Triazolam Glucuronide + H2O -> 4-Hydroxytriazolam + D-glucuronate  (cytosol)
   Genes: 1181749.3.2894_56.peg

21. 4-Hydroxyvoriconazole Glucuronide beta-glucuronidase
   4-Hydroxyvoriconazole Glucuronide + H2O -> 4-Hydroxyvoriconazole + D-glucuronate + H+  (cytosol)
   Genes: 1181749.3.2894_56.peg

22. Dihydrouracil Dehydrogenase (NADP) (5,6-dihydro-fluorouracil)
   5,6-Dihydro-5-fluorouracil + NADP+ <-> 5-Fluorouracil + H+ + NADPH  (cytosol)
   Genes: 1181749.3.3434_36.peg

23. 5-hydroxy-fluvastatin-glucuronide beta-glucuronidase
   5-hydroxy-fluvastatin-glucuronide + H2O -> 5-hydroxy-fluvastatin + D-glucuronate  (cytosol)
   Genes: 1181749.3.2894_56.peg

24. 5-Hydroxy-Sulfapyridine-O-Glucuronide beta-glucuronidase
   5-Hydroxy-Sulfapyridine-O-Glucuronide + H2O -> 5-Hydroxy-Sulfapyridine + D-glucuronate + H+  (cytosol)
   Genes: 1181749.3.2894_56.peg

25. 6-beta-OH-gliclazide-glucuronide beta-glucuronidase
   6-beta-OH-gliclazide-glucuronide + H2O -> 6-beta-OH-gliclazide + D-glucuronate  (cytosol)
   Genes: 1181749.3.2894_56.peg

26. 6-hydroxy-fluvastatin-glucuronide beta-glucuronidase
   6-hydroxy-fluvastatin-glucuronide + H2O -> 6-hydroxy-fluvastatin + D-glucuronate  (cytosol)
   Genes: 1181749.3.2894_56.peg

27. 7-beta-OH-gliclazide beta-glucuronidase
   7-beta-OH-gliclazide-glucuronide + H2O -> 7-beta-OH-gliclazide + D-glucuronate  (cytosol)
   Genes: 1181749.3.2894_56.peg

28. 7-hydroxy-Efavirenz Glucuronide beta-glucuronidase
   7-hydroxy-Efavirenz Glucuronide + H2O -> 7-hydroxy-Efavirenz + D-glucuronate + H+  (cytosol)
   Genes: 1181749.3.2894_56.peg

29. 8 14-Dihydroxyefavirenz Glucuronide beta-glucuronidase
   8,14-Dihydroxyefavirenz Glucuronide + H2O -> 8,14-Dihydroxyefavirenz + D-glucuronate + H+  (cytosol)
   Genes: 1181749.3.2894_56.peg

30. 8-hydroxy-Efavirenz Glucuronide beta-glucuronidase
   8-hydroxy-Efavirenz Glucuronide + H2O -> 8-hydroxy-Efavirenz + D-glucuronate + H+  (cytosol)
   Genes: 1181749.3.2894_56.peg

31. 5-aminosalicylic acid acetylation
   5-Aminosalicylic Acid (Mesalamine) + Acetyl-CoA -> N-Acetyl-5-Aminosalicylic Acid + CoA  (cytosol)
   Genes: 1181749.3.2729_48.peg

32. Acetaminophen glucuronide beta-glucuronidase
   Acetaminophen glucuronide + H2O -> acetaminophen/ paracetamol + D-glucuronate  (cytosol)
   Genes: 1181749.3.2894_56.peg

33. Acetaminophen Glucuronide beta-glucuronidase
   Acetaminophen Glucuronide + H2O -> acetaminophen/ paracetamol + D-glucuronate  (cytosol)
   Genes: 1181749.3.2894_56.peg

34. Acetyl 4-Aminobenzoylglycine Glucuronide beta-glucuronidase
   Acetyl 4-Aminobenzoylglycine Glucuronide + H2O -> Acetyl 4-Aminobenzoylglycine + D-glucuronate  (cytosol)
   Genes: 1181749.3.2894_56.peg

35. Glycerone Phosphate Phosphohydrolase (Fostamatinib), periplasmatic
   O2 [periplasm] + R788 (Fostamatinib) [periplasm] -> CO2 [periplasm] + H+ [cytosol] + phosphate [cytosol] + R406 [periplasm]

36. 4-Hydroxyalprazolam Glucuronide beta-glucuronidase
   4-Hydroxyalprazolam Glucuronide + H2O -> 4-Hydroxyalprazolam + D-glucuronate  (cytosol)
   Genes: 1181749.3.2894_56.peg

37. Alpha-Hydroxyalprazolam Glucuronide beta-glucuronidase
   Alpha-Hydroxyalprazolam Glucuronide + H2O -> Alpha-Hydroxyalprazolam + D-glucuronate  (cytosol)
   Genes: 1181749.3.2894_56.peg

38. Desmethylalfentanil Glucuronide (AM14 Glucuronide) beta-glucuronidase
   Desmethylalfentanil Glucuronide (AM14 Glucuronide) + H2O -> Desmethylalfentanil (AM14) + D-glucuronate + H+  (cytosol)
   Genes: 1181749.3.2894_56.peg

39. AM1c-glucuronide (cyclosporine) beta-glucuronidase
   AM1c-glucuronide (cyclosporine) + H2O -> AM1c (cyclosporine) + D-glucuronate  (cytosol)
   Genes: 1181749.3.2894_56.peg

40. N-(4-Hydroxyphenyl)Propanamide Glucuronide (AM5 Glucuronide) beta-glucuronidase
   N-(4-Hydroxyphenyl)Propanamide Glucuronide (AM5 Glucuronide) + H2O -> N-(4-Hydroxyphenyl)Propanamide (AM5) + D-glucuronate + H+  (cytosol)
   Genes: 1181749.3.2894_56.peg

41. Desmethylnoralfentanil Glucuronide (AM6 Glucuronide) beta-glucuronidase
   Desmethylnoralfentanil Glucuronide (AM6 Glucuronide) + H2O -> Desmethylnoralfentanil (AM6) + D-glucuronate + H+  (cytosol)
   Genes: 1181749.3.2894_56.peg

42. Carboxylamiodarone Glucuronide (M19) beta-glucuronidase
   Carboxylamiodarone Glucuronide (M19) + H2O -> Carboxylamiodarone (M12) + D-glucuronate + H+  (cytosol)
   Genes: 1181749.3.2894_56.peg

43. Amiodarone Glucuronide (M16) beta-glucuronidase
   Amiodarone Glucuronide (M16) + H2O -> Amiodarone + D-glucuronate + H+  (cytosol)
   Genes: 1181749.3.2894_56.peg

44. Amantadine M6 Glucuronide beta-glucuronidase
   Amantadine M6 Glucuronide + H2O -> Oxidation Product Of M3 M6 + D-glucuronate  (cytosol)
   Genes: 1181749.3.2894_56.peg

45. 4-Aminobenzoylglycine Glucuronide beta-glucuronidase
   4-Aminobenzoylglycine Glucuronide + H2O -> 4-Aminobenzoylglycine + D-glucuronate  (cytosol)
   Genes: 1181749.3.2894_56.peg

46. atorvastatin-acyl-glucuronide / G2 beta-glucuronidase
   atorvastatin-acyl-glucuronide / G2 -> atorvastatin-lactone + D-glucuronate  (cytosol)
   Genes: 1181749.3.2894_56.peg

47. atorvastatin-ether-glucuronide -G1 beta-glucuronidase
   atorvastatin-ether-glucuronide -G1 + 2 H2O -> atorvastatin-acid + 2 D-glucuronate  (cytosol)
   Genes: 1181749.3.2894_56.peg

48. atorvastatin-lactone-ether-glucuronide / G3 beta-glucuronidase
   atorvastatin-lactone-ether-glucuronide / G3 + H2O -> atorvastatin-lactone + D-glucuronate  (cytosol)
   Genes: 1181749.3.2894_56.peg

49. Bis-(P-Hydroxy-Phenyl)-Pyridyl-2-Methane Glucuronide beta-glucuronidase
   Bis-(P-Hydroxy-Phenyl)-Pyridyl-2-Methane Glucuronide + H2O -> (Bis-(P-Hydroxyphenyl)-Pyridyl-2-Methane + D-glucuronate + H+  (cytosol)
   Genes: 1181749.3.2894_56.peg

50. BILR M10 beta-glucuronidase
   BILR M10 + H2O -> BILR 355 + D-glucuronate + H+  (cytosol)
   Genes: 1181749.3.2894_56.peg

51. BILR M12 beta-glucuronidase
   BILR M12 + H2O -> BILR M7 + D-glucuronate + H+  (cytosol)
   Genes: 1181749.3.2894_56.peg

52. BILR M15 beta-glucuronidase
   BILR M15 + H2O -> BILR M14 + D-glucuronate + H+  (cytosol)
   Genes: 1181749.3.2894_56.peg

53. BILR M16 beta-glucuronidase
   BILR M16 + H2O -> BILR 355 + D-glucuronate + H+  (cytosol)
   Genes: 1181749.3.2894_56.peg

54. Bosentan Glucuronide beta-glucuronidase
   Bosentan Glucuronide + H2O -> Bosentan + D-glucuronate + H+  (cytosol)
   Genes: 1181749.3.2894_56.peg

55. Benzoic Acid Glucuronide beta-glucuronidase
   Benzoic Acid Glucuronide + H2O -> benzoate + D-glucuronate + H+  (cytosol)
   Genes: 1181749.3.2894_56.peg

56. Chloramphenicol Microbiota nitroreduction, periplasmatic
   Chloramphenicol [periplasm] + H+ [cytosol] + NADPH [cytosol] <-> H2O [cytosol] + NADP+ [cytosol] + Nitrosochloramphenicol [periplasm]

57. S-carboxy ibuprofen beta-glucuronidase
   S-carboxy ibuprofen glucuronide + H2O -> S-carboxy ibuprofen + D-glucuronate + H+  (cytosol)
   Genes: 1181749.3.2894_56.peg

58. Carbamazepine Glucuronide beta-glucuronidase
   Carbamazepine Glucuronide + H2O -> Carbamazepine + D-glucuronate  (cytosol)
   Genes: 1181749.3.2894_56.peg

59. Cytochrome Cbb3 oxidase (Ubiquinol), periplasmatic
   4 H+ [cytosol] + 0.5 O2 [cytosol] + Ubiquinol-8 [cytosol] -> H2O [cytosol] + 4 H+ [periplasm] + Ubiquinone-8 [cytosol]

60. CD6168 Glucuronide beta-glucuronidase
   CD6168 Glucuronide + H2O -> CD6168 + D-glucuronate + 2 H+  (cytosol)
   Genes: 1181749.3.2894_56.peg

61. Chloramphenicol 3-Glucuronide beta-glucuronidase
   Chloramphenicol 3-Glucuronide + H2O -> Chloramphenicol + D-glucuronate  (cytosol)
   Genes: 1181749.3.2894_56.peg

62. Carboxycelecoxib Glucuronide beta-glucuronidase
   Carboxycelecoxib Glucuronide + H2O -> Carboxycelecoxib + D-glucuronate + H+  (cytosol)
   Genes: 1181749.3.2894_56.peg

63. Celecoxib Glucuronide beta-glucuronidase
   Celecoxib Glucuronide + H2O -> Celecoxib + D-glucuronate  (cytosol)
   Genes: 1181749.3.2894_56.peg

64. Clopidogrel Acyl-Beta-D-Glucuronide beta-glucuronidase
   Clopidogrel Acyl-Beta-D-Glucuronide + H2O -> Clopidogrel Carboxylic Acid + D-glucuronate  (cytosol)
   Genes: 1181749.3.2894_56.peg

65. cerivastatin-M1-glucuronide beta-glucuronidase
   cerivastatin-M1-glucuronide + H2O -> cerivastatin-M1 + D-glucuronate  (cytosol)
   Genes: 1181749.3.2894_56.peg

66. cerivastatin-M23-glucuronide beta-glucuronidase
   cerivastatin-M23-glucuronide + H2O -> cerivastatin-M23 + D-glucuronate  (cytosol)
   Genes: 1181749.3.2894_56.peg

67. Clonazepam Microbiota nitroreduction, periplasmatic
   Clonazepam [periplasm] + 3 H+ [cytosol] + 3 NADPH [cytosol] <-> 7-Aminoclonazepam [periplasm] + 2 H2O [cytosol] + 3 NADP+ [cytosol]

68. Deaminated Amiodarone Glucuronide (M14) beta-glucuronidase
   Deaminated Amiodarone Glucuronide (M14) + H2O -> Deaminated Amiodarone (M5) + D-glucuronate  (cytosol)
   Genes: 1181749.3.2894_56.peg

69. Diclofenac Acyl Glucuronide beta-glucuronidase
   Diclofenac Acyl Glucuronide + H2O -> Diclofenac + D-glucuronate + H+  (cytosol)
   Genes: 1181749.3.2894_56.peg

70. Di-N-Desethylamiodarone Glucuronide Conjugate (DDEA_Glc) beta-glucuronidase
   Di-N-Desethylamiodarone Glucuronide Conjugate (DDEA_Glc) + H2O -> Di-N-Desethylamiodarone (DDEA) + D-glucuronate  (cytosol)
   Genes: 1181749.3.2894_56.peg

71. Desmethylastemozole Glucuronide beta-glucuronidase
   Desmethylastemozole Glucuronide + H2O -> Desmethylastemizole + D-glucuronate  (cytosol)
   Genes: 1181749.3.2894_56.peg

72. Digoxin 16-Glucuronide beta-glucuronidase
   Digoxin 16-Glucuronide + H2O -> Digoxin + D-glucuronate + H+  (cytosol)
   Genes: 1181749.3.2894_56.peg

73. Deleobuvir Glucuronide beta-glucuronidase
   Deleobuvir Glucuronide + H2O -> Deleobuvir + D-glucuronate + 2 H+  (cytosol)
   Genes: 1181749.3.2894_56.peg

74. Donepezil Metabolite M11 beta-glucuronidase
   Donepezil Metabolite M11 + H2O -> 6-O-Desmethyldonepezil + D-glucuronate  (cytosol)
   Genes: 1181749.3.2894_56.peg

75. Donepezil Metabolite M12 beta-glucuronidase
   Donepezil Metabolite M12 + H2O -> 5-O-Desmethyl Donepezil + D-glucuronate  (cytosol)
   Genes: 1181749.3.2894_56.peg

76. Donepezil Metabolite M13 beta-glucuronidase
   Donepezil Metabolite M13 + H2O -> Donepezil Metabolite M9 + D-glucuronate  (cytosol)
   Genes: 1181749.3.2894_56.peg

77. Donepezil Metabolite M14 beta-glucuronidase
   Donepezil Metabolite M14 + H2O -> Donepezil Metabolite M9 + D-glucuronate  (cytosol)
   Genes: 1181749.3.2894_56.peg

78. Etravarine Dihydroxylated Glucuronide beta-glucuronidase
   Etravarine Dihydroxylated Glucuronide + H2O -> Etravarine Dihydroxylated (M4, M5, M6) + D-glucuronate + H+  (cytosol)
   Genes: 1181749.3.2894_56.peg

79. Dihydroxyvoriconazole Glucuronide beta-glucuronidase
   Dihydroxyvoriconazole Glucuronide + H2O -> Dihydroxyvoriconazole + D-glucuronate + H+  (cytosol)
   Genes: 1181749.3.2894_56.peg

80. Dextrorphan O-Glucuronide beta-glucuronidase
   Dextrorphan O-Glucuronide + H2O -> Dextrorphan + D-glucuronate + H+  (cytosol)
   Genes: 1181749.3.2894_56.peg

81. Efavirenz Glucuronide beta-glucuronidase
   Efavirenz Glucuronide + H2O -> Efavirenz + D-glucuronate + H+  (cytosol)
   Genes: 1181749.3.2894_56.peg

82. Eltrombopag Glucuronide (M2) beta-glucuronidase
   Eltrombopag Glucuronide (M2) + H2O -> Eltrombopag + D-glucuronate + H+  (cytosol)
   Genes: 1181749.3.2894_56.peg

83. Eltrombopag M4 (Glucuronide Conjugate) beta-glucuronidase
   Eltrombopag M4 (Glucuronide Conjugate) + H2O -> D-glucuronate + H+ + Sb_Y (Intermediate Of M4)  (cytosol)
   Genes: 1181749.3.2894_56.peg

84. Estradiol-17-glucuronide beta-glucuronidase
   17beta-estradiol 3-glucosiduronic acid + H2O -> Estradiol c + D-glucuronate + H+  (cytosol)
   Genes: 1181749.3.2894_56.peg

85. Estriol-16-glucuronide beta-glucuronidase
   16-Glucuronide-estriol + H2O -> Estriol c + D-glucuronate + H+  (cytosol)
   Genes: 1181749.3.2894_56.peg

86. Estrone-3-glucuronide beta-glucuronidase
   estrone 3-glucosiduronic acid + H2O -> Estrone cytosol + D-glucuronate + H+  (cytosol)
   Genes: 1181749.3.2894_56.peg

87. Ezetimibe Glucuronide beta-glucuronidase
   Ezetimibe Glucuronide + H2O -> Ezetimibe + D-glucuronate  (cytosol)
   Genes: 1181749.3.2894_56.peg

88. Cytosine Deaminase (5-Fluorocytosine)
   5-Fluorocytosine + H2O + H+ -> 5-Fluorouracil + Ammonium  (cytosol)
   Genes: 1181749.3.1551.peg

89. Cytosine Deaminase (5-Fluorocytosine), periplasmatic
   5-Fluorocytosine + H2O + H+ -> 5-Fluorouracil + Ammonium  (periplasm)

90. fluvstatin-glucuronide beta-glucuronidase
   fluvstatin-glucuronide + H2O -> fluvastatin + D-glucuronate  (cytosol)
   Genes: 1181749.3.2894_56.peg

91. des-isopropyl-dihydro-fluvastatin-tetranor-glucuronide beta-glucuronidase
   des-isopropyl-dihydro-fluvastatin-tetranor-glucuronide + H2O -> des-isopropyl-dihydro-fluvastatin-tetranor + D-glucuronate  (cytosol)
   Genes: 1181749.3.2894_56.peg

92. Galantamine Glucuronide beta-glucuronidase
   Galantamine Glucuronide + H2O -> D-glucuronate + Galantamine  (cytosol)
   Genes: 1181749.3.2894_56.peg

93. Gemfibrozil 1-O-Beta-Glucuronide beta-glucuronidase
   Gemfibrozil 1-O-Beta-Glucuronide + H2O -> D-glucuronate + Gemfibrozil + H+  (cytosol)
   Genes: 1181749.3.2894_56.peg

94. M3 Glucuronide beta-glucuronidase
   M3 Glucuronide + H2O -> D-glucuronate + Gemfibrozil M3 (Benzoic Acid Metabolite) + H+  (cytosol)
   Genes: 1181749.3.2894_56.peg

95. M2 Glucuronide beta-glucuronidase
   M2 Glucuronide + H2O -> D-glucuronate + Gemfibrozil M2 (Benzyl Alcohol Metabolite) + H+  (cytosol)
   Genes: 1181749.3.2894_56.peg

96. M1 Glucuronide beta-glucuronidase
   M1 Glucuronide + H2O -> D-glucuronate + Gemfibrozil M1 (4-Ring Hydroxylated Metabolite) + H+  (cytosol)
   Genes: 1181749.3.2894_56.peg

97. glucuronide-thiomethyl-acetaminophen conjugate beta-glucuronidase
   glucuronide-thiomethyl-acetaminophen conjugate + H2O -> D-glucuronate + thiomethyl-conjugate-acetaminophen  (cytosol)
   Genes: 1181749.3.2894_56.peg

98. H+/K+ Gastric/Non-Gastric P-ATPase And ABC ATPase, periplasmatic, EC 3.6.3.10, 3.6.3.12
   ATP [cytosol] + H2O [cytosol] + potassium [periplasm] -> ADP [cytosol] + H+ [periplasm] + potassium [cytosol] + phosphate [cytosol]

99. Hesperetin 3 7-Diglucuronide beta-glucuronidase
   H2O + Hesperetin 3,7-Diglucuronide -> D-glucuronate + Hesperetin 7-O-Glucuronide (Aglycone Of Hesperidin)  (cytosol)
   Genes: 1181749.3.2894_56.peg

100. Hesperetin 7-O-Glucuronide (Aglycone Of Hesperidin) beta-glucuronidase
   H2O + Hesperetin 7-O-Glucuronide (Aglycone Of Hesperidin) -> D-glucuronate + Hesperetin  (cytosol)
   Genes: 1181749.3.2894_56.peg

101. Hesperetin 3 7-Diglucuronide beta-glucuronidase
   H2O + Hesperetin 3,7-Diglucuronide -> D-glucuronate + Hesperetin 3-O-Glucuronide (Aglycone Of Hesperidin)  (cytosol)
   Genes: 1181749.3.2894_56.peg

102. Hesperetin 3-O-Glucuronide (Aglycone Of Hesperidin) beta-glucuronidase
   H2O + Hesperetin 3-O-Glucuronide (Aglycone Of Hesperidin) -> D-glucuronate + Hesperetin  (cytosol)
   Genes: 1181749.3.2894_56.peg

103. Hesperetin 3-O-Glucuronide 7-Sulfate beta-glucuronidase
   H2O + Hesperetin 3-O-Glucuronide 7-Sulfate -> D-glucuronate + H+ + Hesperetin 7-O-Sulfate  (cytosol)
   Genes: 1181749.3.2894_56.peg

104. Hesperetin 7-O-Glucuronide 3-Sulfate beta-glucuronidase
   H2O + Hesperetin 7-O-Glucuronide 3-Sulfate -> D-glucuronate + H+ + Hesperetin 3-O-Sulfate  (cytosol)
   Genes: 1181749.3.2894_56.peg

105. ibuprofen acyl glucuronide beta-glucuronidase
   H2O + ibuprofen acyl glucuronide -> D-glucuronate + H+ + ibuprofen-S  (cytosol)
   Genes: 1181749.3.2894_56.peg

106. Indomethacin Glucuronide beta-glucuronidase
   H2O + Indomethacin Glucuronide -> D-glucuronate + H+ + Indomethacin  (cytosol)
   Genes: 1181749.3.2894_56.peg

107. Indanyl Glucuronide M1 beta-glucuronidase
   H2O + Indanyl Glucuronide M1 -> D-glucuronate + H+ + Indinavir  (cytosol)
   Genes: 1181749.3.2894_56.peg

108. 5-aminosalicylic acid acetylation
   Acetyl-CoA + Isoniazid <-> N-Acetylisoniazid + CoA  (cytosol)
   Genes: 1181749.3.2729_48.peg

109. Isosorbide 5-Mononitrate 2-Beta-D-Glucuronide beta-glucuronidase
   H2O + Isosorbide 5-Mononitrate 2-Beta-D-Glucuronide -> D-glucuronate + Isosorbide 5-Mononitrate  (cytosol)
   Genes: 1181749.3.2894_56.peg

110. Ketoprofen Glucuronide beta-glucuronidase
   H2O + Ketoprofen Glucuronide -> D-glucuronate + H+ + Ketoprofen (2-(3-Benzoylphenyl)Propionic Acid)  (cytosol)
   Genes: 1181749.3.2894_56.peg

111. Losartan-N1-glucuronide beta-glucuronidase
   H2O + Losartan-N1-glucuronide -> D-glucuronate + H+ + Losartan  (cytosol)
   Genes: 1181749.3.2894_56.peg

112. Losartan-M4 (glucuronide derivative) beta-glucuronidase
   H2O + Losartan-M4 (glucuronide derivative) -> D-glucuronate + H+ + Losartan-E3174/ losartan-M6  (cytosol)
   Genes: 1181749.3.2894_56.peg

113. Losartan-N2-glucuronide / Losartan-M7 beta-glucuronidase
   H2O + Losartan-N2-glucuronide / Losartan-M7 -> D-glucuronate + H+ + Losartan  (cytosol)
   Genes: 1181749.3.2894_56.peg

114. Midazolam-glucuronide beta-glucuronidase
   H2O + Midazolam-Glucuronide -> D-glucuronate + H+ + Midazolam  (cytosol)
   Genes: 1181749.3.2894_56.peg

115. Midazolam Glucuronide beta-glucuronidase
   H2O + Midazolam Glucuronide -> D-glucuronate + Midazolam  (cytosol)
   Genes: 1181749.3.2894_56.peg

116. Misonidazole Glucuronide beta-glucuronidase
   H2O + Misonidazole Glucuronide -> D-glucuronate + Misonidazole  (cytosol)
   Genes: 1181749.3.2894_56.peg

117. Morphine 3-Glucuronide beta-glucuronidase
   H2O + Morphine 3-Glucuronide -> D-glucuronate + H+ + Morphine  (cytosol)
   Genes: 1181749.3.2894_56.peg

118. Morphine 6-Glucuronide beta-glucuronidase
   H2O + Morphine 6-Glucuronide -> D-glucuronate + H+ + Morphine  (cytosol)
   Genes: 1181749.3.2894_56.peg

119. Metronidazole Beta-D-Glucuronide beta-glucuronidase
   H2O + Metronidazole Beta-D-Glucuronide -> D-glucuronate + Metronidazole  (cytosol)
   Genes: 1181749.3.2894_56.peg

120. Nisoldipine (M5) Glucuronide beta-glucuronidase
   H2O + Nisoldipine (M5) Glucuronide -> D-glucuronate + H+ + Nisoldipine (M5)  (cytosol)
   Genes: 1181749.3.2894_56.peg

121. Norverapamil Glucuronide beta-glucuronidase
   H2O + H+ + Norverapamil Glucuronide -> D-glucuronate + Norverapamil  (cytosol)
   Genes: 1181749.3.2894_56.peg

122. beta-glucuronidase reaction product export Norverapamil, periplasmatic
   Norverapamil [cytosol] -> Norverapamil [periplasm]

123. Nitrazepam Microbiota nitroreduction, periplasmatic
   3 H+ [periplasm] + 3 NADPH [cytosol] + Nitrazepam, Benzalin, Neozepam [periplasm] <-> 7-Amino Nitrozepam [periplasm] + 2 H2O [periplasm] + 3 NADP+ [cytosol]

124. N-Hydroxylated Phenacetin Glucuronide beta-glucuronidase
   N-Hydroxylated Phenacetin Glucuronide + H2O -> N-Hydroxylated Phenacetin + D-glucuronate  (cytosol)
   Genes: 1181749.3.2894_56.peg

125. O-Desmethylepigalantamine Glucuronide beta-glucuronidase
   H2O + O-Desmethylepigalantamine Glucuronide -> D-glucuronate + O-Desmethylepigalantamine  (cytosol)
   Genes: 1181749.3.2894_56.peg

126. O-Desmethylgalantamine Glucuronide beta-glucuronidase
   H2O + O-Desmethylgalantamine Glucuronide -> D-glucuronate + O-Desmethylgalantamine  (cytosol)
   Genes: 1181749.3.2894_56.peg

127. Etravarine Monohydroxylated Glucuronide (M7) beta-glucuronidase
   H2O + Etravarine Monohydroxylated Glucuronide (M7) -> D-glucuronate + H+ + Etravarine Monohydroxylated (M1, M2, M3)  (cytosol)
   Genes: 1181749.3.2894_56.peg

128. Phenobarbital O-Glucuronide beta-glucuronidase
   H2O + Phenobarbital O-Glucuronide -> D-glucuronate + P-Hydroxyphenobarbital  (cytosol)
   Genes: 1181749.3.2894_56.peg

129. 3-(3-Hydroxyphenyl)Propionate Glucuronide beta-glucuronidase
   H2O + 3-(3-Hydroxyphenyl)Propionate Glucuronide -> D-glucuronate + p-hydroxyphenylpropionic acid  (cytosol)
   Genes: 1181749.3.2894_56.peg

130. Phenacetin Glucuronide beta-glucuronidase
   H2O + Phenacetin Glucuronide -> N-Hydroxylated Phenacetin + D-glucuronate  (cytosol)
   Genes: 1181749.3.2894_56.peg

131. Probenecid Acyl Beta-D-Glucuronide beta-glucuronidase
   H2O + Probenecid Acyl Beta-D-Glucuronide -> D-glucuronate + H+ + Probenecid  (cytosol)
   Genes: 1181749.3.2894_56.peg

132. Prontosil Glucuronide beta-glucuronidase
   H2O + Prontosil Glucuronide -> D-glucuronate + Prontosil  (cytosol)
   Genes: 1181749.3.2894_56.peg

133. Propranolol Glucuronide beta-glucuronidase
   H2O + Propranolol Glucuronide -> D-glucuronate + Propranolol  (cytosol)
   Genes: 1181749.3.2894_56.peg

134. Paroxetine Mii Glucuronide beta-glucuronidase
   H2O + Paroxetine Mii Glucuronide -> D-glucuronate + H+ + Paroxetine Mii  (cytosol)
   Genes: 1181749.3.2894_56.peg

135. Paroxetine Mi Glucuronide beta-glucuronidase
   H2O + Paroxetine Mi Glucuronide -> D-glucuronate + H+ + Paroxetine Mi  (cytosol)
   Genes: 1181749.3.2894_56.peg

136. pitavastatin-glucuronide beta-glucuronidase
   2 H2O + pitavastatin-glucuronide -> 2 D-glucuronate + 2 H+ + pitavastatin  (cytosol)
   Genes: 1181749.3.2894_56.peg

137. pravastatin glucuronide beta-glucuronidase
   H2O + pravastatin glucuronide -> D-glucuronate + pravastatin  (cytosol)
   Genes: 1181749.3.2894_56.peg

138. Lactam N-Glucuronide Of R406 beta-glucuronidase
   H2O + Lactam N-Glucuronide Of R406 -> D-glucuronate + H+ + R406  (cytosol)
   Genes: 1181749.3.2894_56.peg

139. Glucuronide R529 beta-glucuronidase
   H2O + Glucuronide R529 -> D-glucuronate + H+ + R529  (cytosol)
   Genes: 1181749.3.2894_56.peg

140. Regorafenib-glucuronide beta-glucuronidase
   H2O + regorafenib-N-ß-glucuronide -> D-glucuronate + H+ + Regorafenib  (cytosol)
   Genes: 1181749.3.2894_56.peg

141. Repaglinide Acyl-Beta-D-Glucuronide beta-glucuronidase
   H2O + Repaglinide Acyl-Beta-D-Glucuronide -> D-glucuronate + H+ + Repaglinide  (cytosol)
   Genes: 1181749.3.2894_56.peg

142. SKF 104557 Carbamyl Glucuronide beta-glucuronidase
   H2O + SKF 104557 Carbamyl Glucuronide -> CO2 + D-glucuronate + H+ + SKF 104557 (N-Despropyl Ropinirole)  (cytosol)
   Genes: 1181749.3.2894_56.peg

143. SKF 96990 Glucuronide beta-glucuronidase
   H2O + SKF 96990 Glucuronide -> D-glucuronate + SKF 96990  (cytosol)
   Genes: 1181749.3.2894_56.peg

144. SKF 89124 Glucuronide beta-glucuronidase
   H2O + SKF 89124 Glucuronide -> D-glucuronate + Hydroxy Ropinirole  (cytosol)
   Genes: 1181749.3.2894_56.peg

145. rosuvastatin-glucuronide beta-glucuronidase
   2 H2O + rosuvastatin-glucuronide -> 2 D-glucuronate + 2 H+ + rosuvastatin  (cytosol)
   Genes: 1181749.3.2894_56.peg

146. R-6-Hydroxywarfarin Glucuronate beta-glucuronidase
   R-6-Hydroxywarfarin Glucuronate + H2O -> R-6-Hydroxywarfarin + D-glucuronate + 2 H+  (cytosol)
   Genes: 1181749.3.2894_56.peg

147. R-7-Hydroxy Warfarin Glucuronate beta-glucuronidase
   R-7-Hydroxy Warfarin Glucuronate + H2O -> R-7-Hydroxywarfarin + D-glucuronate + 2 H+  (cytosol)
   Genes: 1181749.3.2894_56.peg

148. R-8-Hydroxywarfarin Glucuronate beta-glucuronidase
   R-8-Hydroxywarfarin Glucuronate + H2O -> R-8-Hydroxywarfarin + D-glucuronate + 2 H+  (cytosol)
   Genes: 1181749.3.2894_56.peg

149. SCH 488128 beta-glucuronidase
   H2O + SCH 488128 -> Ezetimibe + D-glucuronate  (cytosol)
   Genes: 1181749.3.2894_56.peg

150. SCH 57871 Glucuronide beta-glucuronidase
   H2O + SCH 57871 Glucuronide -> D-glucuronate + SCH 57871  (cytosol)
   Genes: 1181749.3.2894_56.peg

151. Selenate reductase (2-demethylmenaquinone), periplasmatic
   2-Demethylmenaquinol 8 [cytosol] + selenate [periplasm] -> 2-Demethylmenaquinone 8 [cytosol] + H2O [periplasm] + selenite [periplasm]

152. Selenate reductase (Menaquinol), periplasmatic
   Menaquinol 8 [cytosol] + selenate [periplasm] -> H2O [periplasm] + Menaquinone 8 [cytosol] + selenite [periplasm]

153. Nw 1689 Acyl Glucuronide beta-glucuronidase
   H2O + Nw 1689 Acyl Glucuronide -> D-glucuronate + H+ + Nw 1689 (N-Dealkylated Safinamide)  (cytosol)
   Genes: 1181749.3.2894_56.peg

154. Sulfathiazole Glucuronide beta-glucuronidase
   H2O + Sulfathiazole Glucuronide -> D-glucuronate + Sulfathiazole  (cytosol)
   Genes: 1181749.3.2894_56.peg

155. simvastatin-acyl-glucuronide beta-glucuronidase
   H2O + simvastatin-acyl-glucuronide -> D-glucuronate + H+ + simvastatin dihydroxy acid form  (cytosol)
   Genes: 1181749.3.2894_56.peg

156. 2-Sulfamoylacetylphenol Glucuronide beta-glucuronidase
   H2O + 2-Sulfamoylacetylphenol Glucuronide -> D-glucuronate + H+ + 2-Sulfamoylacetylphenol  (cytosol)
   Genes: 1181749.3.2894_56.peg

157. SN38 glucuronide beta-glucuronidase
   H2O + SN38 glucuronide -> D-glucuronate + H+ + SN-38  (cytosol)
   Genes: 1181749.3.2894_56.peg

158. Sulfinpyrazone Glucuronide beta-glucuronidase
   H2O + Sulfinpyrazone Glucuronide -> D-glucuronate + Sulfinpyrazone  (cytosol)
   Genes: 1181749.3.2894_56.peg

159. Sulfinpyrazone Sulfone Glucuronide beta-glucuronidase
   H2O + Sulfinpyrazone Sulfone Glucuronide -> D-glucuronate + Sulfinpyrazone Sulfone  (cytosol)
   Genes: 1181749.3.2894_56.peg

160. Sitagliptin M3 (Ether Glucuronide Conjugate Of A Hydroxylated Derivative) beta-glucuronidase
   H2O + Sitagliptin M3 (Ether Glucuronide Conjugate Of A Hydroxylated Derivative) -> D-glucuronate + Sitagliptin  (cytosol)
   Genes: 1181749.3.2894_56.peg

161. Sitagliptin M4 (N-Carbomyl Glucuronide Conjugate) beta-glucuronidase
   H2O + H+ + Sitagliptin M4 (N-Carbomyl Glucuronide Conjugate) -> CO2 + D-glucuronate + Sitagliptin  (cytosol)
   Genes: 1181749.3.2894_56.peg

162. S-4-Hydroxywarfarin Glucuronate beta-glucuronidase
   S-4-Hydroxywarfarin Glucuronate + H2O -> S-4-Hydroxywarfarin + D-glucuronate + 2 H+  (cytosol)
   Genes: 1181749.3.2894_56.peg

163. S-6-Hydroxywarfarin Glucuronate beta-glucuronidase
   S-6-Hydroxywarfarin Glucuronate + H2O -> S-6-Hydroxywarfarin + D-glucuronate + 2 H+  (cytosol)
   Genes: 1181749.3.2894_56.peg

164. N-(2-Methyl-3-Chlorophenyl)-Anthranilic Acid beta-glucuronidase
   H2O + N-(2-Methyl-3-Chlorophenyl)-Anthranilic Acid -> D-glucuronate + H+ + Tolfenamic Acid  (cytosol)
   Genes: 1181749.3.2894_56.peg

165. Troglitazone Glucuronide beta-glucuronidase
   H2O + Troglitazone Glucuronide -> D-glucuronate + Troglitazone  (cytosol)
   Genes: 1181749.3.2894_56.peg

166. NAD(P) transhydrogenase, periplasmatic, EC 1.6.1.1
   2 H+ [periplasm] + NADH [cytosol] + NADP+ [cytosol] -> 2 H+ [cytosol] + NAD+ [cytosol] + NADPH [cytosol]

167. N-(2-Hydroxymethyl-3-Chlorophenyl)-Anthranilic Acid beta-glucuronidase
   H2O + N-(2-Hydroxymethyl-3-Chlorophenyl)-Anthranilic Acid -> D-glucuronate + H+ + Tolfenamic Acid 2  (cytosol)
   Genes: 1181749.3.2894_56.peg

168. N-(2-Hydroxymethyl-3-Chloro-4-Hydroxyphenyl)-Anthranilic Acid beta-glucuronidase
   H2O + N-(2-Hydroxymethyl-3-Chloro-4-Hydroxyphenyl)-Anthranilic Acid -> D-glucuronate + H+ + Tolfenamic Acid 2A  (cytosol)
   Genes: 1181749.3.2894_56.peg

169. N-(2-Formyl-3-Chlorophenyl) Anthranilic Acid beta-glucuronidase
   H2O + N-(2-Formyl-3-Chlorophenyl) Anthranilic Acid -> D-glucuronate + H+ + Tolfenamic Acid 3  (cytosol)
   Genes: 1181749.3.2894_56.peg

170. Tolfenamic Acid M4A beta-glucuronidase
   H2O + Tolfenamic Acid M4A -> D-glucuronate + H+ + Tolfenamic Acid 1A  (cytosol)
   Genes: 1181749.3.2894_56.peg

171. N-(2-Methyl-3- Chloro-4-Hydroxyphenyl)-Anthranilic Acid beta-glucuronidase
   H2O + N-(2-Methyl-3- Chloro-4-Hydroxyphenyl)-Anthranilic Acid -> D-glucuronate + H+ + Tolfenamic Acid 1A  (cytosol)
   Genes: 1181749.3.2894_56.peg

172. Tolfenamic Acid M5A beta-glucuronidase
   H2O + Tolfenamic Acid M5A -> D-glucuronate + Tolfenamic Acid 1B  (cytosol)
   Genes: 1181749.3.2894_56.peg

173. Tolfenamic Acid M5B beta-glucuronidase
   H2O + Tolfenamic Acid M5B -> D-glucuronate + N-(2-Methyl-3-Chloro-5-Hydroxyphenyl)-Anthranilic Acid  (cytosol)
   Genes: 1181749.3.2894_56.peg

174. N-(2-Methyl-3-Chloro-5-Hydroxyphenyl)-Anthranilic Acid beta-glucuronidase
   H2O + N-(2-Methyl-3-Chloro-5-Hydroxyphenyl)-Anthranilic Acid -> D-glucuronate + H+ + Tolfenamic Acid 1B  (cytosol)
   Genes: 1181749.3.2894_56.peg

175. N-(2-Carboxy-3-Chlorophenyl)-Anthranilic Acid beta-glucuronidase
   H2O + N-(2-Carboxy-3-Chlorophenyl)-Anthranilic Acid -> D-glucuronate + H+ + Tolfenamic Acid 4  (cytosol)
   Genes: 1181749.3.2894_56.peg

176. N-(2-Methyl-3-Chloro-4-Metoxyphenyl)-Anthranilic Acid beta-glucuronidase
   H2O + N-(2-Methyl-3-Chloro-4-Metoxyphenyl)-Anthranilic Acid -> D-glucuronate + H+ + Tolfenamic Acid 1X  (cytosol)
   Genes: 1181749.3.2894_56.peg

177. Telmisartan Glucuronide beta-glucuronidase
   H2O + Telmisartan Glucuronide -> D-glucuronate + H+ + Telmisartan  (cytosol)
   Genes: 1181749.3.2894_56.peg

178. Tolcapone N-Acetyl Amino Glucuronide beta-glucuronidase
   H2O + Tolcapone N-Acetyl Amino Glucuronide -> D-glucuronate + Tolcapone N-Acetyl Amino Metabolite  (cytosol)
   Genes: 1181749.3.2894_56.peg

179. Tolcapone Amine Glucuronide beta-glucuronidase
   H2O + Tolcapone Amine Glucuronide -> D-glucuronate + Tolcapone Amine Derivative  (cytosol)
   Genes: 1181749.3.2894_56.peg

180. Tolcapone 3-Beta-D-Glucuronide beta-glucuronidase
   H2O + Tolcapone 3-Beta-D-Glucuronide -> D-glucuronate + Tolcapone  (cytosol)
   Genes: 1181749.3.2894_56.peg

181. Tempol 1-O-Glucuronide And 4-O-Glucoside beta-glucuronidase
   H2O + Tempol 1-O-Glucuronide And 4-O-Glucoside -> D-glucuronate + H+ + Tempol 4-O-Glucoside  (cytosol)
   Genes: 1181749.3.2894_56.peg

182. Tempol 4-O-Glucuronide beta-glucuronidase
   H2O + Tempol 4-O-Glucuronide -> D-glucuronate + H+ + Tempol Hydroxylamine  (cytosol)
   Genes: 1181749.3.2894_56.peg

183. thiomethyl-sulphoxide-acetaminophen-glucuronide beta-glucuronidase
   H2O + thiomethyl-sulphoxide-acetaminophen-glucuronide -> D-glucuronate + thiomethyl-sulphoxide-conjugate-acetaminophen  (cytosol)
   Genes: 1181749.3.2894_56.peg

184. Eltrombopag M3 (Glucuronide Conjugate) beta-glucuronidase
   2 S-Adenosyl-L-homocysteine + Eltrombopag M3 (Glucuronide Conjugate) + 4 H+ + 2 NADH -> 2 S-Adenosyl-L-methionine + D-glucuronate + 2 NAD+ + Sb-611855 (Intermediate Of M3)  (cytosol)
   Genes: 1181749.3.2894_56.peg

185. glucuronide-conjugate of 3-methoxy-acetaminophen beta-glucuronidase
   S-Adenosyl-L-methionine + glucuronide-conjugate of 3-methoxy-acetaminophen + H2O -> 3-methoxy-acetaminophen + S-Adenosyl-L-homocysteine + D-glucuronate + H+  (cytosol)
   Genes: 1181749.3.2894_56.peg